One subsystem of 2702.177 (emmamglass/bacterialvaginosis_interactions), a genome-scale metabolic model of Gardnerella vaginalis: 18 reactions and 17 genes.
The model file names no subsystems; reactions are grouped by the subsystem or pathway that their identifiers have in BiGG, VMH, KEGG or MetaCyc, so a group may be only a fragment of its pathway.
Gene identifiers with a prefix, such as gva:HMPREF0424_0220, appear to be sequence matches in KEGG and can belong to other species.

- 5-Methylthioadenosine + H2O <-> 5-Methylthio-D-ribose + Adenine in the cytosol. 5'-methylthioadenosine nucleosidase (EC 3.2.2.16, 3.2.2.9), encoded by gva:HMPREF0424_0220.
- S-Adenosyl-homocysteine + H2O <-> S-Ribosylhomocysteine + Adenine in the cytosol. S-Adenosyl-L-homocysteine homocysteinylribohydrolase (EC 3.2.2.9), encoded by gva:HMPREF0424_0220.
- S-Ribosylhomocysteine -> N-(3-Oxododecanoyl)homoserine lactone + Homocysteine in the cytosol. S-(5-deoxy-D-ribos-5-yl)-L-homocysteine homocysteine-lyase[(4S)-4,5-dihydroxypentan-2,3-dione-forming] (EC 4.4.1.21), encoded by gva:HMPREF0424_1054.
- Homocysteine + 5-Methyltetrahydrofolate <-> L-Methionine + Tetrahydrofolate in the cytosol. 5-Methyltetrahydrofolate:L-homocysteine S-methyltransferase (EC 2.1.1.13), encoded by daa:AKL17_2636.
- L-Methionine + H2O + ATP -> Phosphate + PPi + S-Adenosyl-L-methionine + H+ in the cytosol. Methionine Adenosyltransferase (EC 2.5.1.6), encoded by gva:HMPREF0424_0913.
- S-Adenosyl-L-methionine + DNA cytosine <-> DNA 5-methylcytosine + S-Adenosyl-homocysteine + H+ in the cytosol. DNA (cytosine-5-)-methyltransferase (EC 2.1.1.37), encoded by gvh:HMPREF9231_1365 or dsw:QR90_05065.
- Homocysteine + 5-Methyltetrahydropteroyltri-L-glutamate -> L-Methionine + Tetrahydropteroyltri-L-glutamate in the cytosol. 5-Methyltetrahydropteroyltriglutamate---Homocysteine S-Methyltransferase (EC 2.1.1.14), encoded by gva:HMPREF0424_0934.
- 3-Mercaptolactate + NAD <-> Mercaptopyruvate + NADH + H+ in the cytosol. 3-Mercaptolactate:NAD+ oxidoreductase (EC 1.1.1.27), encoded by gva:HMPREF0424_0663.
- L-Glutamate + Mercaptopyruvate <-> 2-Oxoglutarate + L-Cysteine in the cytosol. CGT (EC 2.6.1.1, 2.6.1.3), encoded by gva:HMPREF0424_1220.
- L-Cysteate + 2-Oxoglutarate <-> L-Glutamate + 3-Sulfopyruvate in the cytosol. L-Cysteate:2-oxoglutarate aminotransferase (EC 2.6.1.1), encoded by gva:HMPREF0424_1220.
- 3-Sulfinoalanine + 2-Oxoglutarate <-> 3-Sulfinopyruvate + L-Glutamate in the cytosol. 3-Sulfino-L-Alanine:2-Oxoglutarate Aminotransferase (EC 2.6.1.1), encoded by gva:HMPREF0424_1220.
- (2R)-3-Sulfolactate + NAD <-> 3-Sulfopyruvate + NADH + H+ in the cytosol. (R)-2-hydroxyacid:NAD+ oxidoreductase (EC 1.1.1.272, 1.1.1.337), encoded by gva:HMPREF0424_0584.
- L-Serine <-> Dehydroalanine + H2O in the cytosol. L-Serine hydro-lyase (deaminating) (EC 4.3.1.17), encoded by gva:HMPREF0424_0569.
- Acetyl-CoA + L-Serine <-> CoA + O-Acetyl-L-serine in the cytosol. Serine Acetyltransferase (EC 2.3.1.30), encoded by gvh:HMPREF9231_0552 or mpl:Mpal_1220.
- H2S + O-Acetyl-L-serine -> Acetate + L-Cysteine in the cytosol. Cysteine Synthase (EC 2.5.1.47, 2.5.1.65), encoded by pfla:Pflav_073950 or gvg:HMPREF0421_21031.
- Succinyl-CoA + L-Homoserine -> O-Succinyl-L-homoserine + CoA in the cytosol. Homoserine O-Succinyltransferase (EC 2.3.1.46), encoded by gva:HMPREF0424_0141.
- Acetyl-CoA + L-Homoserine -> CoA + O-Acetyl-L-homoserine in the cytosol. Acetyl-CoA:L-homoserine O-acetyltransferase (EC 2.3.1.31), encoded by gva:HMPREF0424_0141.
- O-Acetyl-L-homoserine + H2S -> Homocysteine + Acetate in the cytosol. O-Acetyl-L-Homoserine:Hydrogen Sulfide S-(3-Amino-3-Carboxypropyl)Transferase (EC 2.5.1.49, 4.2.99.10), encoded by gva:HMPREF0424_0640.

Genes: gva:HMPREF0424_0220, gvh:HMPREF9231_1365, dsw:QR90_05065, gva:HMPREF0424_0663, pfla:Pflav_073950, gvg:HMPREF0421_21031, gva:HMPREF0424_0640, gva:HMPREF0424_0913, daa:AKL17_2636, gva:HMPREF0424_1054, gva:HMPREF0424_0584, gva:HMPREF0424_1220, gva:HMPREF0424_0934, gva:HMPREF0424_0569, gvh:HMPREF9231_0552, mpl:Mpal_1220, gva:HMPREF0424_0141

Subsystem: Cysteine and methionine metabolism